A KEGG organism pathway
Organism: Pseudoalteromonas sp. SD03 (Prokaryotes > Bacteria > other Gammaproteobacteria > Pseudoalteromonas)
Derived from the reference map by orthology, which does not show that the pathway is active here.
Only part of this genome's gene assignments is listed here.

Reactions
- Acetyl-[acyl-carrier protein] + Malonyl-[acyl-carrier protein] => Acetoacetyl-[acp]. Acetyl-[acyl-carrier protein] + Malonyl-[acyl-carrier protein] <=> Acetoacetyl-[acp] + CO2 + Acyl-carrier protein (R04355, EC 2.3.1.179, 2.3.1.41). Catalysed by 3-oxoacyl-[acyl-carrier-protein] synthase I: fabB (ABZP26_11430); 3-oxoacyl-[acyl-carrier-protein] synthase II: fabF (ABZP26_06850).
- (3R)-3-Hydroxybutanoyl-[acyl-carrier protein] <=> But-2-enoyl-[acyl-carrier protein]. (3R)-3-Hydroxybutanoyl-[acyl-carrier protein] <=> But-2-enoyl-[acyl-carrier protein] + H2O (R04428, EC 4.2.1.59). Catalysed by 3-hydroxyacyl-[acyl-carrier protein] dehydratase / trans-2-decenoyl-[acyl-carrier protein] isomerase: fabA (ABZP26_08180).
- Butyryl-[acp] + Malonyl-[acyl-carrier protein] => 3-Oxohexanoyl-[acp]. Butyryl-[acp] + Malonyl-[acyl-carrier protein] <=> 3-Oxohexanoyl-[acp] + CO2 + Acyl-carrier protein (R04952, EC 2.3.1.179, 2.3.1.41). Catalysed by 3-oxoacyl-[acyl-carrier-protein] synthase I: fabB; 3-oxoacyl-[acyl-carrier-protein] synthase II: fabF.
- (3R)-3-Hydroxyhexanoyl-[acyl-carrier protein] <=> trans-Hex-2-enoyl-[acp]. (3R)-3-Hydroxyhexanoyl-[acyl-carrier protein] <=> trans-Hex-2-enoyl-[acp] + H2O (R04954, EC 4.2.1.59). Catalysed by 3-hydroxyacyl-[acyl-carrier protein] dehydratase / trans-2-decenoyl-[acyl-carrier protein] isomerase: fabA.
- Hexanoyl-[acp] + Malonyl-[acyl-carrier protein] => 3-Oxooctanoyl-[acp]. Hexanoyl-[acp] + Malonyl-[acyl-carrier protein] <=> 3-Oxooctanoyl-[acp] + CO2 + Acyl-carrier protein (R04957, EC 2.3.1.179, 2.3.1.41). Catalysed by 3-oxoacyl-[acyl-carrier-protein] synthase I: fabB; 3-oxoacyl-[acyl-carrier-protein] synthase II: fabF.
- (3R)-3-Hydroxyoctanoyl-[acyl-carrier protein] <=> trans-Oct-2-enoyl-[acp]. (3R)-3-Hydroxyoctanoyl-[acyl-carrier protein] <=> trans-Oct-2-enoyl-[acp] + H2O (R04537, EC 4.2.1.59). Catalysed by 3-hydroxyacyl-[acyl-carrier protein] dehydratase / trans-2-decenoyl-[acyl-carrier protein] isomerase: fabA.
- Octanoyl-[acp] + Malonyl-[acyl-carrier protein] => 3-Oxodecanoyl-[acp]. Octanoyl-[acp] + Malonyl-[acyl-carrier protein] <=> 3-Oxodecanoyl-[acp] + CO2 + Acyl-carrier protein (R04960, EC 2.3.1.179, 2.3.1.41). Catalysed by 3-oxoacyl-[acyl-carrier-protein] synthase I: fabB; 3-oxoacyl-[acyl-carrier-protein] synthase II: fabF.
- (3R)-3-Hydroxydecanoyl-[acyl-carrier protein] <=> trans-Dec-2-enoyl-[acp]. (3R)-3-Hydroxydecanoyl-[acyl-carrier protein] <=> trans-Dec-2-enoyl-[acp] + H2O (R04535, EC 4.2.1.59). Catalysed by 3-hydroxyacyl-[acyl-carrier protein] dehydratase / trans-2-decenoyl-[acyl-carrier protein] isomerase: fabA.
- Decanoyl-[acp] + Malonyl-[acyl-carrier protein] => 3-Oxododecanoyl-[acp]. Decanoyl-[acp] + Malonyl-[acyl-carrier protein] <=> 3-Oxododecanoyl-[acp] + CO2 + Acyl-carrier protein (R04963, EC 2.3.1.179, 2.3.1.41). Catalysed by 3-oxoacyl-[acyl-carrier-protein] synthase I: fabB; 3-oxoacyl-[acyl-carrier-protein] synthase II: fabF.
- (3R)-3-Hydroxydodecanoyl-[acyl-carrier protein] <=> trans-Dodec-2-enoyl-[acp]. (3R)-3-Hydroxydodecanoyl-[acyl-carrier protein] <=> trans-Dodec-2-enoyl-[acp] + H2O (R04965, EC 4.2.1.59). Catalysed by 3-hydroxyacyl-[acyl-carrier protein] dehydratase / trans-2-decenoyl-[acyl-carrier protein] isomerase: fabA.
- Dodecanoyl-[acyl-carrier protein] + Malonyl-[acyl-carrier protein] => 3-Oxotetradecanoyl-[acp]. Dodecanoyl-[acyl-carrier protein] + Malonyl-[acyl-carrier protein] <=> 3-Oxotetradecanoyl-[acp] + CO2 + Acyl-carrier protein (R04726, EC 2.3.1.179, 2.3.1.41). Catalysed by 3-oxoacyl-[acyl-carrier-protein] synthase I: fabB; 3-oxoacyl-[acyl-carrier-protein] synthase II: fabF.
- (3R)-3-Hydroxytetradecanoyl-[acyl-carrier protein] <=> trans-Tetradec-2-enoyl-[acp]. (3R)-3-Hydroxytetradecanoyl-[acyl-carrier protein] <=> trans-Tetradec-2-enoyl-[acp] + H2O (R04568, EC 4.2.1.59). Catalysed by 3-hydroxyacyl-[acyl-carrier protein] dehydratase / trans-2-decenoyl-[acyl-carrier protein] isomerase: fabA.
- Tetradecanoyl-[acp] + Malonyl-[acyl-carrier protein] => 3-Oxohexadecanoyl-[acp]. Tetradecanoyl-[acp] + Malonyl-[acyl-carrier protein] <=> 3-Oxohexadecanoyl-[acp] + CO2 + Acyl-carrier protein (R04968, EC 2.3.1.179, 2.3.1.41). Catalysed by 3-oxoacyl-[acyl-carrier-protein] synthase I: fabB; 3-oxoacyl-[acyl-carrier-protein] synthase II: fabF.
- (3R)-3-Hydroxypalmitoyl-[acyl-carrier protein] <=> trans-Hexadec-2-enoyl-[acp]. (3R)-3-Hydroxypalmitoyl-[acyl-carrier protein] <=> trans-Hexadec-2-enoyl-[acp] + H2O (R04544, EC 4.2.1.59). Catalysed by 3-hydroxyacyl-[acyl-carrier protein] dehydratase / trans-2-decenoyl-[acyl-carrier protein] isomerase: fabA.
- Acetyl-CoA <=> Malonyl-CoA. ATP + Acetyl-CoA + HCO3- <=> ADP + Orthophosphate + Malonyl-CoA (R00742, EC 6.4.1.2). Catalysed by acetyl-CoA carboxylase, biotin carboxylase subunit: accC (ABZP26_14765).
- Acyl-[acyl-carrier protein] + Malonyl-[acyl-carrier protein] => 3-Oxoacyl-[acyl-carrier protein]. Acyl-[acyl-carrier protein] + Malonyl-[acyl-carrier protein] <=> 3-Oxoacyl-[acyl-carrier protein] + CO2 + Acyl-carrier protein (R02768, EC 2.3.1.179, 2.3.1.41). Catalysed by 3-oxoacyl-[acyl-carrier-protein] synthase I: fabB; 3-oxoacyl-[acyl-carrier-protein] synthase II: fabF.
- (3R)-3-Hydroxyacyl-[acyl-carrier protein] <=> trans-2,3-Dehydroacyl-[acyl-carrier protein]. (3R)-3-Hydroxyacyl-[acyl-carrier protein] <=> trans-2,3-Dehydroacyl-[acyl-carrier protein] + H2O (R10208, EC 4.2.1.59). Catalysed by 3-hydroxyacyl-[acyl-carrier protein] dehydratase / trans-2-decenoyl-[acyl-carrier protein] isomerase: fabA.
- Hexadecanoyl-[acp] + Malonyl-[acyl-carrier protein] => 3-Oxostearoyl-[acp]. Hexadecanoyl-[acp] + Malonyl-[acyl-carrier protein] <=> 3-Oxostearoyl-[acp] + Acyl-carrier protein + CO2 (R07762, EC 2.3.1.179, 2.3.1.41). Catalysed by 3-oxoacyl-[acyl-carrier-protein] synthase I: fabB; 3-oxoacyl-[acyl-carrier-protein] synthase II: fabF.
- trans-Dec-2-enoyl-[acp] <=> cis-Dec-3-enoyl-[acp] (R07639, EC 5.3.3.14). Catalysed by 3-hydroxyacyl-[acyl-carrier protein] dehydratase / trans-2-decenoyl-[acyl-carrier protein] isomerase: fabA.

The pathway described above: Fatty acid biosynthesis - Pseudoalteromonas sp. SD03
KEGG pathway pssd00061
Class: Metabolism > Lipid metabolism
